Histidine metabolism in Pseudomonas putida KT2440
Subsystem of m9-EX_glc_e7.44-EX_h2o2_e0.5-oxidative_stress_7minContext_Model (extrevaro/e-merlin), a genome-scale metabolic model of Pseudomonas putida KT2440. It holds 15 reactions and 16 genes.
The model file names no subsystems; reactions are grouped by the subsystem or pathway that their identifiers have in BiGG, VMH, KEGG or MetaCyc, so a group may be only a fragment of its pathway.

1. N formimino L glutamate inimohydrolase (FORGLUIH2)
   N-Formimidoyl-L-glutamate + H+ + H2O → N-Formyl-L-glutamate + Ammonium  (cytosol)
   Genes: PP_5036

2. N Formyl L glutamate amidohydrolase (NFORGLUAH2)
   N-Formyl-L-glutamate + H2O → Formate + L-Glutamate  (cytosol)
   Genes: PP_5029

3. Histidinol-phosphate transaminase (HSTPT), EC 2.6.1.9
   L-Glutamate + 3-(Imidazol-4-yl)-2-oxopropyl phosphate → 2-Oxoglutarate + L-Histidinol phosphate  (cytosol)
   Genes: PP_0967

4. Histidinol-phosphatase (HISTP), EC 3.1.3.15
   H2O + L-Histidinol phosphate → L-Histidinol + Phosphate  (cytosol)
   Genes: PP_0059

5. Histidinol dehydrogenase (HISTD), EC 1.1.1.23
   H2O + L-Histidinol + 2 Nicotinamide adenine dinucleotide → 3 H+ + L-Histidine + 2 Nicotinamide adenine dinucleotide - reduced  (cytosol)
   Genes: PP_0966

6. Histidase r (HISDr), EC 4.3.1.3
   L-Histidine → Ammonium + Urocanate C6H5N2O2  (cytosol)
   Genes: PP_5032

7. Urocanase (URCN), EC 4.2.1.49
   H2O + Urocanate C6H5N2O2 → 4-Imidazolone-5-propanoate  (cytosol)
   Genes: PP_5033

8. Histidinol dehydrogenase, cytosol (HDH), EC 1.1.1.23
   H2O + L-Histidinol + 2 Nicotinamide adenine dinucleotide → 4 H+ + L-Histidine + 2 Nicotinamide adenine dinucleotide - reduced  (cytosol)
   Genes: PP_0966

9. ATP phosphoribosyltransferase (ATPPRT), EC 2.4.2.17
   ATP C10H12N5O13P3 + 5-Phospho-alpha-D-ribose 1-diphosphate → Diphosphate + 1-(5-Phosphoribosyl)-ATP  (cytosol)
   Genes: PP_0965 and PP_4890

10. Phosphoribosyl-ATP pyrophosphatase (PRATPP), EC 3.6.1.31
   H2O + 1-(5-Phosphoribosyl)-ATP → H+ + Diphosphate + 1-(5-Phosphoribosyl)-AMP  (cytosol)
   Genes: PP_5015

11. Phosphoribosyl-AMP cyclohydrolase (PRAMPC_copy1), EC 3.5.4.19
   H2O + 1-(5-Phosphoribosyl)-AMP → 1-(5-Phosphoribosyl)-5-[(5-phosphoribosylamino)methylideneamino]imidazole-4-carboxamide  (cytosol)
   Genes: PP_5014

12. 1-(5-phosphoribosyl)-5-[(5-phosphoribosylamino)methylideneamino)imidazole-4-carboxamide isomerase (PRMICI_copy2), EC 5.3.1.16
   1-(5-Phosphoribosyl)-5-[(5-phosphoribosylamino)methylideneamino]imidazole-4-carboxamide → 5-[(5-phospho-1-deoxyribulos-1-ylamino)methylideneamino]-1-(5-phosphoribosyl)imidazole-4-carboxamide  (cytosol)
   Genes: PP_0292 or PP_0293

13. Imidazole-glycerol-3-phosphate synthase (IG3PS), EC 2.4.2.-, 4.1.3.-, 4.3.2.
   L-Glutamine + 5-[(5-phospho-1-deoxyribulos-1-ylamino)methylideneamino]-1-(5-phosphoribosyl)imidazole-4-carboxamide → 5-Amino-1-(5-Phospho-D-ribosyl)imidazole-4-carboxamide + D-erythro-1-(Imidazol-4-yl)glycerol 3-phosphate + L-Glutamate + H+  (cytosol)
   Genes: PP_0290 and PP_0293

14. Imidazoleglycerol-phosphate dehydratase (IGPDH), EC 4.2.1.19
   D-erythro-1-(Imidazol-4-yl)glycerol 3-phosphate → 3-(Imidazol-4-yl)-2-oxopropyl phosphate + H2O  (cytosol)
   Genes: PP_0289

15. Phosphoribosyl-AMP cyclohydrolase (PRAMPC_copy2), EC 3.5.4.19
   H2O + 1-(5-Phosphoribosyl)-AMP → 1-(5-Phosphoribosyl)-5-[(5-phosphoribosylamino)methylideneamino]imidazole-4-carboxamide  (cytosol)
   Genes: PP_3320 or PP_5014